# Lysine biosynthesis - Bifidobacterium animalis subsp. lactis Bi-07
KEGG pathway bls00300
Organism: Bifidobacterium animalis subsp. lactis Bi-07 (Prokaryotes > Bacteria > Actinomycetota > Bifidobacterium)
The steps and any description are KEGG's general ones. This genome's genes are matched to them by orthology.
Class: Metabolism > Amino acid metabolism

## Lysine biosynthesis, succinyl-DAP pathway, aspartate => lysine (module M00016, complete in this genome)
1. L-Aspartate => 4-Phospho-L-aspartate. ATP + L-Aspartate <=> ADP + 4-Phospho-L-aspartate (R00480, EC 2.7.2.4). Catalysed by aspartate kinase: W91_0216.
2. 4-Phospho-L-aspartate => L-Aspartate 4-semialdehyde. L-Aspartate 4-semialdehyde + Orthophosphate + NADP+ <=> 4-Phospho-L-aspartate + NADPH + H+ (R02291, EC 1.2.1.11). Catalysed by aspartate-semialdehyde dehydrogenase: W91_0218.
3. L-Aspartate 4-semialdehyde => (2S,4S)-4-Hydroxy-2,3,4,5-tetrahydrodipicolinate. L-Aspartate 4-semialdehyde + Pyruvate <=> (2S,4S)-4-Hydroxy-2,3,4,5-tetrahydrodipicolinate + H2O (R10147, EC 4.3.3.7). Catalysed by 4-hydroxy-tetrahydrodipicolinate synthase: W91_1366.
4. (2S,4S)-4-Hydroxy-2,3,4,5-tetrahydrodipicolinate => 2,3,4,5-Tetrahydrodipicolinate. 2,3,4,5-Tetrahydrodipicolinate + NAD+ + H2O <=> (2S,4S)-4-Hydroxy-2,3,4,5-tetrahydrodipicolinate + NADH + H+ (R04198, EC 1.17.1.8). Catalysed by 4-hydroxy-tetrahydrodipicolinate reductase: W91_1367. Alternatively: 2,3,4,5-Tetrahydrodipicolinate + NADP+ + H2O <=> (2S,4S)-4-Hydroxy-2,3,4,5-tetrahydrodipicolinate + NADPH + H+ (R04199, EC 1.17.1.8). Catalysed by 4-hydroxy-tetrahydrodipicolinate reductase: W91_1367.
5. 2,3,4,5-Tetrahydrodipicolinate => N-Succinyl-2-L-amino-6-oxoheptanedioate. Succinyl-CoA + 2,3,4,5-Tetrahydrodipicolinate + H2O <=> CoA + N-Succinyl-2-L-amino-6-oxoheptanedioate (R04365, EC 2.3.1.117). Catalysed by 2,3,4,5-tetrahydropyridine-2,6-dicarboxylate N-succinyltransferase: W91_0560.
6. N-Succinyl-2-L-amino-6-oxoheptanedioate <=> N-Succinyl-LL-2,6-diaminoheptanedioate. N-Succinyl-LL-2,6-diaminoheptanedioate + 2-Oxoglutarate <=> N-Succinyl-2-L-amino-6-oxoheptanedioate + L-Glutamate (R04475, EC 2.6.1.17). Catalysed by acetylornithine/N-succinyldiaminopimelate aminotransferase: W91_0747.
7. N-Succinyl-LL-2,6-diaminoheptanedioate => LL-2,6-Diaminoheptanedioate. N-Succinyl-LL-2,6-diaminoheptanedioate + H2O <=> Succinate + LL-2,6-Diaminoheptanedioate (R02734, EC 3.5.1.18). Catalysed by succinyl-diaminopimelate desuccinylase: W91_0308.
8. LL-2,6-Diaminoheptanedioate <=> meso-2,6-Diaminoheptanedioate (R02735, EC 5.1.1.7). Catalysed by diaminopimelate epimerase: W91_1294.
9. meso-2,6-Diaminoheptanedioate => L-Lysine. meso-2,6-Diaminoheptanedioate <=> L-Lysine + CO2 (R00451, EC 4.1.1.20). Catalysed by diaminopimelate decarboxylase: W91_1448.

## Further reactions
- meso-2,6-Diaminoheptanedioate => UDP-N-acetylmuramoyl-L-alanyl-gamma-D-glutamyl-meso-2,6-diaminopimelate. ATP + UDP-N-acetylmuramoyl-L-alanyl-D-glutamate + meso-2,6-Diaminoheptanedioate <=> ADP + Orthophosphate + UDP-N-acetylmuramoyl-L-alanyl-gamma-D-glutamyl-meso-2,6-diaminopimelate (R02788, EC 6.3.2.13). Catalysed by UDP-N-acetylmuramoyl-L-alanyl-D-glutamate--2,6-diaminopimelate ligase: W91_1195.
- UDP-N-acetylmuramoyl-L-alanyl-gamma-D-glutamyl-meso-2,6-diaminopimelate => UDP-N-acetylmuramoyl-L-alanyl-D-glutamyl-6-carboxy-L-lysyl-D-alanyl-D-alanine. ATP + UDP-N-acetylmuramoyl-L-alanyl-gamma-D-glutamyl-meso-2,6-diaminopimelate + D-Alanyl-D-alanine <=> ADP + Orthophosphate + UDP-N-acetylmuramoyl-L-alanyl-D-glutamyl-6-carboxy-L-lysyl-D-alanyl-D-alanine (R04617, EC 6.3.2.10). Catalysed by UDP-N-acetylmuramoyl-tripeptide--D-alanyl-D-alanine ligase: W91_1233.
- L-Homoserine <=> L-Aspartate 4-semialdehyde. L-Homoserine + NAD+ <=> L-Aspartate 4-semialdehyde + NADH + H+ (R01773, EC 1.1.1.3). Catalysed by homoserine dehydrogenase: W91_1447.
- L-Homoserine <=> L-Aspartate 4-semialdehyde. L-Homoserine + NADP+ <=> L-Aspartate 4-semialdehyde + NADPH + H+ (R01775, EC 1.1.1.3). Catalysed by homoserine dehydrogenase: W91_1447.

## Modules complete in this genome
- Lysine biosynthesis, succinyl-DAP pathway, aspartate => lysine (M00016)
